Glutamate metabolism in Enterobacter asburiae L1
Subsystem of AGORA2 Enterobacter asburiae L1, a genome-scale metabolic model of Enterobacter asburiae L1, version 2.01. It holds 9 reactions and 10 genes.

1. glutamate racemase (GLUR), EC 5.1.1.3
   D-Glutamate <=> L-glutamate  (cytosol)
   Genes: DI57_RS19120

2. 4-aminobutyrate transaminase (ABTAr), EC 2.6.1.19
   4-Aminobutanoate + 2-Oxoglutarate <=> L-glutamate + Succinic semialdehyde  (cytosol)
   Genes: DI57_RS08890 or DI57_RS17115

3. L-Alanine Transaminase (ALATA_L), EC 2.6.1.2
   2-Oxoglutarate + L-alanine <=> L-glutamate + Pyruvate  (cytosol)

4. Glutamine Synthetase (GLNS), EC 6.3.1.2
   ATP + L-glutamate + Ammonium => ADP + L-glutamine + H+ + phosphate  (cytosol)
   Genes: DI57_RS18735

5. glutaminase (GLUN), EC 1.4.1.13, 1.4.7.1, 3.5.1.2, 3.5.1.38, 4.3.3.6, 6.3.4.2, 6.3.5.2, 6.3.5.4, 6.3.5.5
   L-glutamine + H2O => L-glutamate + Ammonium  (cytosol)
   Genes: DI57_RS07740

6. glutamate dehydrogenase (NADP) (GLUDy), EC 1.4.1.4
   L-glutamate + H2O + NADP+ <=> 2-Oxoglutarate + H+ + NADPH + Ammonium  (cytosol)
   Genes: DI57_RS09880

7. L-Glutamate:NADP+ oxidoreductase (transaminating) (GLUOX), EC 1.4.1.13
   2 L-glutamate + NADP+ <=> 2-Oxoglutarate + L-glutamine + H+ + NADPH  (cytosol)
   Genes: DI57_RS20855 and (DI57_RS03075 or DI57_RS20850)

8. 1-pyrroline-5-carboxylate dehydrogenase (P5CD), EC 1.5.1.12
   1-Pyrroline-5-carboxylate + 2 H2O + NAD+ => L-glutamate + H+ + NADH  (cytosol)
   Genes: DI57_RS10610

9. 1-pyrroline-5-carboxylate dehydrogenase (PUTA3), EC 1.5.1.12
   L-Glutamate 5-semialdehyde + H2O + NAD+ => L-glutamate + 2 H+ + NADH  (cytosol)
   Genes: DI57_RS10610